De Novo Triacylglycerol Biosynthesis TG(8:0/i-15:0/a-21:0) (SMP0145953, PW147622)

Organism: Mus musculus
Category: Metabolite Pathway / Metabolic
Propagated by homology from PW038522

Summary
A triglyceride (TG, triacylglycerol, TAG, or triacylglyceride) is an ester derived from glycerol and three fatty acids. Triglycerides are the main constituents of body fat in humans and other animals, as well as vegetable fat. They are also present in the blood to enable the bidirectional transference of adipose fat and blood glucose from the liver, and are a major component of human skin oils. (Wikipedia) De novo biosynthesis of triglycerides is also known as the phosphatidic acid pathway, and it is mainly associated with the liver and adipose tissue. All membrane-localized enzymes are coloured dark green in the image. First, dihydroxyacetone phosphate (or glycerone phosphate) from glycolysis is used by the cytosolic enzyme glycerol-3-phosphate dehydrogenase [NAD(+)] to synthesize sn-glycerol 3-phosphate. Second, the mitochondrial outer membrane enzyme glycerol-3-phosphate acyltransferase esterifies an acyl-group to the sn-1 position of sn-glycerol 3-phosphate to form 1-acyl-sn-glycerol 3-phosphate (lysophosphatidic acid or LPA). The next three steps are localized to the endoplasmic reticulum membrane. The enzyme 1-acyl-sn-glycerol-3-phosphate acyltransferase converts LPA into phosphatidic acid (1,2-diacyl-sn-glycerol 3-phosphate) by esterifying an acyl-group to the sn-2 position of the glycerol backbone. Next, magnesium-dependent phosphatidate phosphatase catalyzes the conversion of phosphatidic acid into diacylglycerol. Last, the enzyme diacylglycerol O-acyltransferase synthesizes triacylglycerol from diacylglycerol and a fatty acyl-CoA.

Reactions among these elements
1. Dihydroxyacetone phosphate + NADH => Glycerol 3-phosphate + NAD; enzyme: Glycerol-3-phosphate dehydrogenase [NAD(+)], cytoplasmic (Gpd1)
2. Octanoyl-CoA + Glycerol 3-phosphate => Coenzyme A + LysoPA(8:0/0:0); enzyme: Glycerol-3-phosphate acyltransferase (Gpam)
3. LysoPA(8:0/0:0) + Isopentadecanoyl-CoA => Coenzyme A + PA(8:0/i-15:0); enzyme: 1-Acyl-sn-glycerol-3-phosphate acyltransferase (Agpat2)
4. PA(8:0/i-15:0) + Water => DG(8:0/i-15:0/0:0) + Phosphate; enzyme: Phosphatidate phosphatase (Lpin1)
5. DG(8:0/i-15:0/0:0) + Anteisoheneicosanoyl-CoA => TG(8:0/i-15:0/a-21:0) + Coenzyme A; enzyme: Diacylglycerol O-acyltransferase

Proteins
Glycerol-3-phosphate dehydrogenase [NAD(+)], cytoplasmic (Gpd1, P13707)

Metabolites
Anteisoheneicosanoyl-CoA; Coenzyme A; DG(8:0/i-15:0/0:0); Dihydroxyacetone phosphate; Glycerol 3-phosphate; Hydrogen Ion; Isopentadecanoyl-CoA; LysoPA(8:0/0:0); NAD; NADH; Octanoyl-CoA; PA(8:0/i-15:0); Phosphate; TG(8:0/i-15:0/a-21:0); Water

References
PMID 3027100, PMID 3755721, PMID 3015943, PMID 1721057, PMID 16682971, PMID 16141072, PMID 9299423, PMID 14656967, PMID 15367102, PMID 11792863, PMID 11138012, PMID 9789033